One carbon pool by folate in Saccharomyces cerevisiae S288C
Subsystem of The Consensus Genome-Scale Metabolic Model of Yeast (hongzhonglu/digital_cell_course), a genome-scale metabolic model of Saccharomyces cerevisiae S288C. It holds 4 reactions and 3 genes.

1. 5,10-methylenetetrahydrofolate reductase (NADPH), EC 1.5.1.20
   5,10-methylenetetrahydrofolate + H+ + NADPH → 5-methyltetrahydrofolate + NADP(+)  (cytoplasm)
   Genes: MET13 [YGL125W] or MET12 [YPL023C]
   Evidence: PMID 21623372
   Note: model.S(601,63) curated (PR #222)

2. methylenetetrahydrofolate dehydrogenase (NADP), EC 1.5.1.5, 3.5.4.9, 6.3.4.3
   5,10-methylenetetrahydrofolate + NADP(+) ⇌ 5,10-methenyl-THF + NADPH  (cytoplasm)
   Genes: ADE3 [YGR204W]

3. methenyltetrahydrofolate cyclohydrolase, EC 1.5.1.5, 3.5.4.9, 6.3.4.3
   5,10-methenyl-THF + H2O ⇌ 10-formyl-THF + H+  (cytoplasm)
   Genes: ADE3 [YGR204W]

4. formate-tetrahydrofolate ligase, EC 1.5.1.5, 3.5.4.9, 6.3.4.3
   ATP + formate + THF ⇌ 10-formyl-THF + ADP + phosphate  (cytoplasm)
   Genes: ADE3 [YGR204W]
   Evidence: PMID 10871621, 1916088, 8852837